# Metabolic pathways - Desulfurococcus amylolyticus DSM 16532 (part 2 of 3)
KEGG pathway dfd01100
Organism: Desulfurococcus amylolyticus DSM 16532 (Prokaryotes > Archaea > Thermoproteota > Desulfurococcus)
Genes are placed on KEGG's reference pathway by orthology. The organism may not use every step.

## Coenzyme A biosynthesis, archaea, 2-oxoisovalerate => 4-phosphopantoate => CoA (module M00914, partly present)
Step 5: D-4'-Phosphopantothenate <=> (R)-4'-Phosphopantothenoyl-L-cysteine. CTP + D-4'-Phosphopantothenate + L-Cysteine <=> CMP + Diphosphate + (R)-4'-Phosphopantothenoyl-L-cysteine (R04231, EC 6.3.2.5). Catalysed by phosphopantothenoylcysteine decarboxylase / phosphopantothenate---cysteine ligase: Desfe_0420.
Step 6: (R)-4'-Phosphopantothenoyl-L-cysteine <=> Pantetheine 4'-phosphate. (R)-4'-Phosphopantothenoyl-L-cysteine <=> Pantetheine 4'-phosphate + CO2 (R03269, EC 4.1.1.36). Catalysed by phosphopantothenoylcysteine decarboxylase / phosphopantothenate---cysteine ligase: Desfe_0420.
Step 7: Pantetheine 4'-phosphate <=> Dephospho-CoA. Reaction R03035. No gene is listed for this step.
Step 8: Dephospho-CoA <=> CoA. GTP + Dephospho-CoA <=> GDP + CoA (R12608, EC 2.7.1.237). Catalysed by GTP-dependent dephospho-CoA kinase: Desfe_1439.

## De novo pyrimidine biosynthesis, glutamine (+ PRPP) => UMP (module M00051, partly present)
Step 1: L-Glutamine <=> Carbamoyl phosphate. Reaction R00575. No gene is listed for this step.
Step 2: Carbamoyl phosphate <=> N-Carbamoyl-L-aspartate. Carbamoyl phosphate + L-Aspartate <=> Orthophosphate + N-Carbamoyl-L-aspartate (R01397, EC 2.1.3.2). Catalysed by aspartate carbamoyltransferase catalytic subunit: Desfe_0763.
Step 3: N-Carbamoyl-L-aspartate <=> (S)-Dihydroorotate. Reaction R01993. No gene is listed for this step.
Step 4: (S)-Dihydroorotate <=> Orotate. (S)-Dihydroorotate + NAD+ <=> Orotate + H+ + NADH (R01869, EC 1.3.1.14). Catalysed by dihydroorotate dehydrogenase electron transfer subunit: Desfe_0458; dihydroorotate dehydrogenase (NAD+) catalytic subunit: Desfe_0459.
Step 5: Orotate + 5-Phospho-alpha-D-ribose 1-diphosphate <=> Orotidine 5'-phosphate. Orotidine 5'-phosphate + Diphosphate <=> Orotate + 5-Phospho-alpha-D-ribose 1-diphosphate (R01870, EC 2.4.2.10). Catalysed by orotate phosphoribosyltransferase: Desfe_0457.
Step 6: Orotidine 5'-phosphate <=> UMP. Orotidine 5'-phosphate <=> UMP + CO2 (R00965, EC 4.1.1.23). Catalysed by orotidine-5'-phosphate decarboxylase: Desfe_0456.

## Incomplete reductive citrate cycle, acetyl-CoA => oxoglutarate (module M00620, partly present)
Step 1: Acetyl-CoA <=> Pyruvate. Reaction R01196 (Desfe_0503, Desfe_1298, Desfe_0502, Desfe_1299, Desfe_0504, Desfe_1297, Desfe_0505, Desfe_1296, Desfe_0475, Desfe_0499, Desfe_0474, Desfe_0498), as in the alternative to steps 1-3 of module M00307.
Step 2: Pyruvate <=> Oxaloacetate. ATP + Pyruvate + HCO3- <=> ADP + Orthophosphate + Oxaloacetate (R00344, EC 6.4.1.1). Catalysed by pyruvate carboxylase subunit A: Desfe_0880; pyruvate carboxylase subunit B: Desfe_0591.
Step 3: Oxaloacetate <=> (S)-Malate. Reaction R00342. No gene is listed for this step.
Step 4: (S)-Malate <=> Fumarate. Reaction R01082. No gene is listed for this step.
Step 5: Fumarate <=> Succinate. Reaction R10660. No gene is listed for this step.
Step 6: Succinate <=> Succinyl-CoA. ATP + Succinate + CoA <=> ADP + Orthophosphate + Succinyl-CoA (R00405, EC 6.2.1.5). Catalysed by succinyl-CoA synthetase alpha subunit: Desfe_1155; succinyl-CoA synthetase beta subunit: Desfe_1156.
Step 7: Succinyl-CoA <=> 2-Oxoglutarate. 2 Reduced ferredoxin + Succinyl-CoA + CO2 + 2 H+ <=> 2 Oxidized ferredoxin + 2-Oxoglutarate + CoA (R01197, EC 1.2.7.11, 1.2.7.3). Catalysed by 2-oxoglutarate/2-oxoacid ferredoxin oxidoreductase subunit alpha: Desfe_0475, Desfe_0499; 2-oxoglutarate/2-oxoacid ferredoxin oxidoreductase subunit beta: Desfe_0474, Desfe_0498; 2-oxoglutarate ferredoxin oxidoreductase subunit delta: Desfe_0500; 2-oxoglutarate ferredoxin oxidoreductase subunit gamma: Desfe_0497.

## Adenine ribonucleotide biosynthesis, IMP => ADP,ATP (module M00049, partly present)
Step 1: IMP <=> N6-(1,2-Dicarboxyethyl)-AMP. GTP + IMP + L-Aspartate <=> GDP + Orthophosphate + N6-(1,2-Dicarboxyethyl)-AMP (R01135, EC 6.3.4.4). Catalysed by adenylosuccinate synthase: Desfe_0482.
Step 2: N6-(1,2-Dicarboxyethyl)-AMP <=> AMP. N6-(1,2-Dicarboxyethyl)-AMP <=> Fumarate + AMP (R01083, EC 4.3.2.2). Catalysed by adenylosuccinate lyase: Desfe_0494.
Step 3: AMP <=> ADP. ATP + AMP <=> 2 ADP (R00127, EC 2.7.4.3). Catalysed by adenylate kinase: Desfe_0886; adenylate kinase: Desfe_0008.
Step 4: ADP <=> ATP. Reaction R00331. No gene is listed for this step.

## Pyrimidine ribonucleotide biosynthesis, UMP => UDP/UTP,CDP/CTP (module M00052, partly present)
Step 1: UMP <=> UDP. ATP + UMP <=> ADP + UDP (R00158, EC 2.7.4.22). Catalysed by uridylate kinase: Desfe_0023, Desfe_0604.
Step 2: UDP <=> UTP. Reaction R00156. No gene is listed for this step.
Step 3: UTP <=> CTP. ATP + UTP + Ammonia <=> ADP + Orthophosphate + CTP (R00571, EC 6.3.4.2). Catalysed by CTP synthase: Desfe_0162. Alternatively: ATP + UTP + L-Glutamine + H2O <=> ADP + Orthophosphate + CTP + L-Glutamate (R00573, EC 6.3.4.2). Catalysed by CTP synthase: Desfe_0162.
Step 4: CTP <=> CDP. Reaction R00570. No gene is listed for this step.

## UDP-GlcNAc biosynthesis, prokaryotes, Fru-6P => UDP-GlcNAc (module M00909, partly present)
Step 1: D-Fructose 6-phosphate <=> D-Glucosamine 6-phosphate. L-Glutamine + D-Fructose 6-phosphate <=> L-Glutamate + D-Glucosamine 6-phosphate (R00768, EC 2.6.1.16). Catalysed by glutamine---fructose-6-phosphate transaminase (isomerizing): Desfe_0022, Desfe_0081.
Step 2: D-Glucosamine 6-phosphate <=> alpha-D-Glucosamine 1-phosphate. Reaction R02060. No gene is listed for this step.
Step 3: alpha-D-Glucosamine 1-phosphate <=> N-Acetyl-alpha-D-glucosamine 1-phosphate. Acetyl-CoA + alpha-D-Glucosamine 1-phosphate <=> CoA + N-Acetyl-alpha-D-glucosamine 1-phosphate (R05332, EC 2.3.1.157). Catalysed by UDP-N-acetylglucosamine diphosphorylase / glucose-1-phosphate thymidylyltransferase / UDP-N-acetylgalactosamine diphosphorylase / glucosamine-1-phosphate N-acetyltransferase / galactosamine-1-phosphate N-acetyltransferase: Desfe_1429.
Step 4: N-Acetyl-alpha-D-glucosamine 1-phosphate <=> UDP-N-acetyl-alpha-D-glucosamine. UTP + N-Acetyl-alpha-D-glucosamine 1-phosphate <=> Diphosphate + UDP-N-acetyl-alpha-D-glucosamine (R00416, EC 2.7.7.23). Catalysed by UDP-N-acetylglucosamine diphosphorylase / glucose-1-phosphate thymidylyltransferase / UDP-N-acetylgalactosamine diphosphorylase / glucosamine-1-phosphate N-acetyltransferase / galactosamine-1-phosphate N-acetyltransferase: Desfe_1429.

## Thiamine salvage pathway, HMP/HET => TMP (module M00899, partly present)
Step 1: 5-(2-Hydroxyethyl)-4-methylthiazole <=> 4-Methyl-5-(2-phosphooxyethyl)thiazole. Reaction R04448. No gene is listed for this step.
Step 2: New starting compound: 4-Amino-5-hydroxymethyl-2-methylpyrimidine <=> 4-Amino-2-methyl-5-(phosphooxymethyl)pyrimidine. ATP + 4-Amino-5-hydroxymethyl-2-methylpyrimidine <=> ADP + 4-Amino-2-methyl-5-(phosphooxymethyl)pyrimidine (R03471, EC 2.7.1.49). Catalysed by hydroxymethylpyrimidine kinase / phosphomethylpyrimidine kinase / thiamine-phosphate diphosphorylase: Desfe_0794.
Step 3: 4-Amino-2-methyl-5-(phosphooxymethyl)pyrimidine <=> 4-Amino-5-hydroxymethyl-2-methylpyrimidine diphosphate. Reaction R04509 (Desfe_0794), as in step 4 of module M00896.
Step 4: 4-Amino-5-hydroxymethyl-2-methylpyrimidine diphosphate + 4-Methyl-5-(2-phosphooxyethyl)thiazole <=> Thiamin monophosphate. 4-Amino-5-hydroxymethyl-2-methylpyrimidine diphosphate + 4-Methyl-5-(2-phosphooxyethyl)thiazole <=> Diphosphate + Thiamin monophosphate (R03223, EC 2.5.1.3). Catalysed by hydroxymethylpyrimidine kinase / phosphomethylpyrimidine kinase / thiamine-phosphate diphosphorylase: Desfe_0794.

## UDP-GalNAc biosynthesis, Fru-6P => UDP-GalNAc (module M01002, partly present)
Step 1: D-Fructose 6-phosphate <=> D-Glucosamine 6-phosphate. Reaction R00768 (Desfe_0022, Desfe_0081), as in step 1 of module M00909.
Step 2: D-Glucosamine 6-phosphate <=> D-Galactosamine 6-phosphate. Reaction R12220. No gene is listed for this step.
Step 3: D-Galactosamine 6-phosphate <=> alpha-D-Galactosamine 1-phosphate. Reaction R12221. No gene is listed for this step.
Step 4: alpha-D-Galactosamine 1-phosphate <=> N-Acetyl-alpha-D-galactosamine 1-phosphate. Acetyl-CoA + alpha-D-Galactosamine 1-phosphate <=> CoA + N-Acetyl-alpha-D-galactosamine 1-phosphate (R12242, EC 2.3.1.276). Catalysed by UDP-N-acetylglucosamine diphosphorylase / glucose-1-phosphate thymidylyltransferase / UDP-N-acetylgalactosamine diphosphorylase / glucosamine-1-phosphate N-acetyltransferase / galactosamine-1-phosphate N-acetyltransferase: Desfe_1429.
Step 5: N-Acetyl-alpha-D-galactosamine 1-phosphate <=> UDP-N-acetyl-D-galactosamine. UTP + N-Acetyl-alpha-D-galactosamine 1-phosphate <=> Diphosphate + UDP-N-acetyl-D-galactosamine (R10183, EC 2.7.7.83). Catalysed by UDP-N-acetylglucosamine diphosphorylase / glucose-1-phosphate thymidylyltransferase / UDP-N-acetylgalactosamine diphosphorylase / glucosamine-1-phosphate N-acetyltransferase / galactosamine-1-phosphate N-acetyltransferase: Desfe_1429.

## Glycogen degradation, glycogen => glucose-6P (module M00855, partly present)
Step 1: Starch <=> D-Glucose 1-phosphate. Starch + Orthophosphate <=> Amylose + D-Glucose 1-phosphate (R02111, EC 2.4.1.1). Catalysed by glycogen phosphorylase: Desfe_0264; 4-alpha-glucanotransferase: Desfe_0404.
Step 2: D-Glucose 1-phosphate <=> D-Glucose 6-phosphate (R08639, EC 5.4.2.2). Catalysed by phosphomannomutase / phosphoglucomutase: Desfe_0111, Desfe_0188.

## Further reactions
* Acetoacetyl-[acp] <=> (3R)-3-Hydroxybutanoyl-[acyl-carrier protein]. (3R)-3-Hydroxybutanoyl-[acyl-carrier protein] + NADP+ <=> Acetoacetyl-[acp] + NADPH + H+ (R04533, EC 1.1.1.100). Catalysed by 3-oxoacyl-[acyl-carrier protein] reductase: Desfe_0025, Desfe_1209.
* 3-Oxohexanoyl-[acp] <=> (3R)-3-Hydroxyhexanoyl-[acyl-carrier protein]. (3R)-3-Hydroxyhexanoyl-[acyl-carrier protein] + NADP+ <=> 3-Oxohexanoyl-[acp] + NADPH + H+ (R04953, EC 1.1.1.100). Catalysed by 3-oxoacyl-[acyl-carrier protein] reductase: Desfe_0025, Desfe_1209.
* 3-Oxooctanoyl-[acp] <=> (3R)-3-Hydroxyoctanoyl-[acyl-carrier protein]. (3R)-3-Hydroxyoctanoyl-[acyl-carrier protein] + NADP+ <=> 3-Oxooctanoyl-[acp] + NADPH + H+ (R04536, EC 1.1.1.100). Catalysed by 3-oxoacyl-[acyl-carrier protein] reductase: Desfe_0025, Desfe_1209.
* 3-Oxodecanoyl-[acp] <=> (3R)-3-Hydroxydecanoyl-[acyl-carrier protein]. (3R)-3-Hydroxydecanoyl-[acyl-carrier protein] + NADP+ <=> 3-Oxodecanoyl-[acp] + NADPH (R04534, EC 1.1.1.100). Catalysed by 3-oxoacyl-[acyl-carrier protein] reductase: Desfe_0025, Desfe_1209.
* 3-Oxododecanoyl-[acp] <=> (3R)-3-Hydroxydodecanoyl-[acyl-carrier protein]. (3R)-3-Hydroxydodecanoyl-[acyl-carrier protein] + NADP+ <=> 3-Oxododecanoyl-[acp] + NADPH + H+ (R04964, EC 1.1.1.100). Catalysed by 3-oxoacyl-[acyl-carrier protein] reductase: Desfe_0025, Desfe_1209.
* 3-Oxotetradecanoyl-[acp] <=> (3R)-3-Hydroxytetradecanoyl-[acyl-carrier protein]. (3R)-3-Hydroxytetradecanoyl-[acyl-carrier protein] + NADP+ <=> 3-Oxotetradecanoyl-[acp] + NADPH + H+ (R04566, EC 1.1.1.100). Catalysed by 3-oxoacyl-[acyl-carrier protein] reductase: Desfe_0025, Desfe_1209.
* 3-Oxohexadecanoyl-[acp] <=> (3R)-3-Hydroxypalmitoyl-[acyl-carrier protein]. (3R)-3-Hydroxypalmitoyl-[acyl-carrier protein] + NADP+ <=> 3-Oxohexadecanoyl-[acp] + NADPH + H+ (R04543, EC 1.1.1.100). Catalysed by 3-oxoacyl-[acyl-carrier protein] reductase: Desfe_0025, Desfe_1209.
* 3-Oxohexanoyl-CoA <=> Butanoyl-CoA + Acetyl-CoA. Acetyl-CoA + Butanoyl-CoA <=> CoA + 3-Oxohexanoyl-CoA (R01177, EC 2.3.1.9). Catalysed by acetyl-CoA C-acetyltransferase: Desfe_0849.
* Acetyl-CoA <=> Malonyl-CoA. ATP + Acetyl-CoA + HCO3- <=> ADP + Orthophosphate + Malonyl-CoA (R00742, EC 6.4.1.2). Catalysed by biotin carboxyl carrier protein: Desfe_0852.
* Propanoyl-CoA <=> (S)-Methylmalonyl-CoA. ATP + Propanoyl-CoA + HCO3- <=> ADP + Orthophosphate + (S)-Methylmalonyl-CoA (R01859, EC 6.4.1.3). Catalysed by biotin carboxyl carrier protein: Desfe_0852.
* Dolichyl phosphate <=> N-Acetyl-D-glucosaminyldiphosphodolichol. UDP-N-acetyl-alpha-D-glucosamine + Dolichyl phosphate <=> UMP + N-Acetyl-D-glucosaminyldiphosphodolichol (R05969, EC 2.7.8.15). Catalysed by UDP-N-acetylglucosamine--dolichyl-phosphate N-acetylglucosaminephosphotransferase: Desfe_0833.
* Pyruvate <=> Phosphoenolpyruvate. ATP + Pyruvate + H2O <=> AMP + Phosphoenolpyruvate + Orthophosphate (R00199, EC 2.7.9.2). Catalysed by pyruvate, water dikinase: Desfe_0879.
* 2-Oxoglutarate <=> L-Glutamate. L-Glutamate + NADP+ + H2O <=> 2-Oxoglutarate + Ammonia + NADPH + H+ (R00248, EC 1.4.1.13, 1.4.1.3). Catalysed by glutamate dehydrogenase (NAD(P)+): Desfe_0075; glutamate synthase (NADPH) small chain: Desfe_1133.
* CO2 + D-Ribulose 1,5-bisphosphate <=> 3-Phospho-D-glycerate. D-Ribulose 1,5-bisphosphate + CO2 + H2O <=> 2 3-Phospho-D-glycerate (R00024, EC 4.1.1.39). Catalysed by ribulose-bisphosphate carboxylase large chain: Desfe_1247.
* D-Erythrose 4-phosphate + Glycerone phosphate <=> Sedoheptulose 1,7-bisphosphate. Sedoheptulose 1,7-bisphosphate <=> Glycerone phosphate + D-Erythrose 4-phosphate (R01829, EC 4.1.2.13). Catalysed by fructose-bisphosphate aldolase, class I: Desfe_0718.
* 7,8-Dihydroneopterin <=> 6-(Hydroxymethyl)-7,8-dihydropterin. 7,8-Dihydroneopterin <=> Glycolaldehyde + 6-(Hydroxymethyl)-7,8-dihydropterin (R03504, EC 4.1.2.25). Catalysed by dihydroneopterin aldolase: Desfe_0334.
* 6-(Hydroxymethyl)-7,8-dihydropterin <=> 6-Hydroxymethyl-7,8-dihydropterin diphosphate. ATP + 6-(Hydroxymethyl)-7,8-dihydropterin <=> AMP + 6-Hydroxymethyl-7,8-dihydropterin diphosphate (R03503, EC 2.7.6.3). Catalysed by 2-amino-4-hydroxy-6-hydroxymethyldihydropteridine diphosphokinase: Desfe_0333.
* 5'-Methylthioadenosine <=> S-Methyl-5-thio-D-ribose 1-phosphate. 5'-Methylthioadenosine + Orthophosphate <=> Adenine + S-Methyl-5-thio-D-ribose 1-phosphate (R01402, EC 2.4.2.28). Catalysed by 5'-methylthioadenosine phosphorylase: Desfe_1003, Desfe_1159.
* S-Methyl-5-thio-D-ribose 1-phosphate <=> S-Methyl-5-thio-D-ribulose 1-phosphate (R04420, EC 5.3.1.23). Catalysed by methylthioribose-1-phosphate isomerase: Desfe_1316.
* L-2-Aminoadipate <=> 2-Oxoadipate. L-2-Aminoadipate + 2-Oxoglutarate <=> 2-Oxoadipate + L-Glutamate (R01939, EC 2.6.1.39). Catalysed by 2-aminoadipate transaminase: Desfe_0370, Desfe_0841.
* Glycine <=> L-Serine. 5,10-Methylenetetrahydrofolate + Glycine + H2O <=> Tetrahydrofolate + L-Serine (R00945, EC 2.1.2.1). Catalysed by glycine hydroxymethyltransferase: Desfe_0671.
* L-Serine <=> Hydroxypyruvate. L-Serine + Glyoxylate <=> Hydroxypyruvate + Glycine (R00588, EC 2.6.1.45). Catalysed by alanine-glyoxylate transaminase / serine-glyoxylate transaminase / serine-pyruvate transaminase: Desfe_1253.
* Hydroxypyruvate <=> D-Glycerate. D-Glycerate + NAD+ <=> Hydroxypyruvate + NADH + H+ (R01388, EC 1.1.1.26). Catalysed by glyoxylate reductase: Desfe_1189.
* alpha-D-Glucose 6-phosphate <=> beta-D-Glucose 6-phosphate (R02739, EC 5.3.1.9). Catalysed by glucose/mannose-6-phosphate isomerase: Desfe_1128.
* L-Glutamate <=> L-Glutamyl-tRNA(Glu). tRNA(Glu) + L-Glutamate + ATP <=> L-Glutamyl-tRNA(Glu) + Diphosphate + AMP (R05578, EC 6.1.1.17). Catalysed by glutamyl-tRNA synthetase: Desfe_1449.
* 2-Phosphoglycolate <=> Glycolate. 2-Phosphoglycolate + H2O <=> Glycolate + Orthophosphate (R01334, EC 3.1.3.18). Catalysed by phosphoglycolate phosphatase: Desfe_0132, Desfe_1131; phosphoglycolate phosphatase: Desfe_1132.
* Glyoxylate + L-Glutamate <=> 2-Oxoglutarate + Glycine. Glycine + 2-Oxoglutarate <=> Glyoxylate + L-Glutamate (R00372, EC 2.6.1.44, 2.6.1.-). Catalysed by alanine-glyoxylate transaminase / serine-glyoxylate transaminase / serine-pyruvate transaminase: Desfe_1253; 2-aminoadipate transaminase: Desfe_0370, Desfe_0841.
* Glyoxylate <=> Glycine. L-Alanine + Glyoxylate <=> Pyruvate + Glycine (R00369, EC 2.6.1.44, 2.6.1.-). Catalysed by alanine-glyoxylate transaminase / serine-glyoxylate transaminase / serine-pyruvate transaminase: Desfe_1253; 2-aminoadipate transaminase: Desfe_0370, Desfe_0841.
* 3-Ketoglutaryl-[acp] methyl ester <=> 3-Hydroxyglutaryl-[acp] methyl ester. 3-Ketoglutaryl-[acp] methyl ester + NADPH + H+ <=> 3-Hydroxyglutaryl-[acp] methyl ester + NADP+ (R10116, EC 1.1.1.100). Catalysed by 3-oxoacyl-[acyl-carrier protein] reductase: Desfe_0025, Desfe_1209.
* 3-Ketopimeloyl-[acp] methyl ester <=> 3-Hydroxypimeloyl-[acp] methyl ester. 3-Ketopimeloyl-[acp] methyl ester + NADPH + H+ <=> 3-Hydroxypimeloyl-[acp] methyl ester + NADP+ (R10120, EC 1.1.1.100). Catalysed by 3-oxoacyl-[acyl-carrier protein] reductase: Desfe_0025, Desfe_1209.
* FMN <=> FAD. ATP + FMN <=> Diphosphate + FAD (R00161, EC 2.7.7.2). Catalysed by FAD synthetase: Desfe_0758.
* Adenylyl-[sulfur-carrier protein] <=> Thiocarboxy-[sulfur-carrier protein]. [Enzyme]-S-sulfanylcysteine + Adenylyl-[sulfur-carrier protein] + Reduced acceptor <=> AMP + Thiocarboxy-[sulfur-carrier protein] + [Enzyme]-cysteine + Acceptor (R07461, EC 2.8.1.4). Catalysed by tRNA uracil 4-sulfurtransferase: Desfe_0818.
* 4-Hydroxy-3-polyprenylbenzoate <=> 2-Polyprenylphenol. 2-Polyprenylphenol + CO2 <=> 4-Hydroxy-3-polyprenylbenzoate (R04985, EC 4.1.1.98). Catalysed by flavin prenyltransferase: Desfe_0144.
* L-Aspartate 4-semialdehyde <=> (2S,4S)-4-Hydroxy-2,3,4,5-tetrahydrodipicolinate. L-Aspartate 4-semialdehyde + Pyruvate <=> (2S,4S)-4-Hydroxy-2,3,4,5-tetrahydrodipicolinate + H2O (R10147, EC 4.3.3.7). Catalysed by 4-hydroxy-tetrahydrodipicolinate synthase: Desfe_1213.
* N-Succinyl-LL-2,6-diaminoheptanedioate <=> LL-2,6-Diaminoheptanedioate. N-Succinyl-LL-2,6-diaminoheptanedioate + H2O <=> Succinate + LL-2,6-Diaminoheptanedioate (R02734, EC 3.5.1.18). Catalysed by succinyl-diaminopimelate desuccinylase: Desfe_0731, Desfe_1077.
* Nicotinate D-ribonucleotide <=> Deamino-NAD+. ATP + Nicotinate D-ribonucleotide <=> Diphosphate + Deamino-NAD+ (R03005, EC 2.7.7.1). Catalysed by nicotinamide-nucleotide adenylyltransferase: Desfe_0747, Desfe_1385.
* Deamino-NAD+ <=> NAD+. ATP + Deamino-NAD+ + Ammonia <=> AMP + Diphosphate + NAD+ (R00189, EC 6.3.1.5). Catalysed by NAD+ synthase: Desfe_0092.
* Oxaloacetate <=> L-Aspartate. L-Aspartate + 2-Oxoglutarate <=> Oxaloacetate + L-Glutamate (R00355, EC 2.6.1.1). Catalysed by aspartate aminotransferase: Desfe_0590.
* Indoleglycerol phosphate <=> Indole. Indoleglycerol phosphate <=> Indole + D-Glyceraldehyde 3-phosphate (R02340, EC 4.2.1.20). Catalysed by tryptophan synthase beta chain: Desfe_0761.
* D-Glyceraldehyde 3-phosphate <=> 3-Phospho-D-glycerate. D-Glyceraldehyde 3-phosphate + NADP+ + H2O <=> 3-Phospho-D-glycerate + NADPH + H+ (R01058, EC 1.2.1.90). Catalysed by glyceraldehyde-3-phosphate dehydrogenase [NAD(P)+]: Desfe_0067.
* D-Glyceraldehyde 3-phosphate <=> 3-Phospho-D-glycerate. D-Glyceraldehyde 3-phosphate + NAD+ + H2O <=> 3-Phospho-D-glycerate + NADH + H+ (R10860, EC 1.2.1.90). Catalysed by glyceraldehyde-3-phosphate dehydrogenase [NAD(P)+]: Desfe_0067.
* Hypoxanthine <=> Xanthine. Hypoxanthine + NAD+ + H2O <=> Xanthine + NADH + H+ (R01768, EC 1.17.1.4). Catalysed by xanthine dehydrogenase FAD-binding subunit: Desfe_0766.
* Xanthine <=> Urate. Xanthine + NAD+ + H2O <=> Urate + NADH + H+ (R02103, EC 1.17.1.4). Catalysed by xanthine dehydrogenase FAD-binding subunit: Desfe_0766.
* (S)-Allantoin <=> Allantoate. (S)-Allantoin + H2O <=> Allantoate (R02425, EC 3.5.2.5). Catalysed by allantoinase: Desfe_0764.
* ADP-glucose <=> Amylose. ADP-glucose + Amylose <=> ADP + Amylose (R02421, EC 2.4.1.21). Catalysed by starch synthase: Desfe_0403.
* dUMP <=> dTMP. 5,10-Methylenetetrahydrofolate + dUMP + NADPH + H+ <=> Tetrahydrofolate + dTMP + NADP+ (R06613, EC 2.1.1.148). Catalysed by thymidylate synthase (FAD): Desfe_1235.
* dTMP <=> dTDP. ATP + dTMP <=> ADP + dTDP (R02094, EC 2.7.4.9). Catalysed by dTMP kinase: Desfe_0216.
* L-Tyrosine <=> Tyramine. L-Tyrosine <=> Tyramine + CO2 (R00736, EC 4.1.1.25). Catalysed by tyrosine decarboxylase / aspartate 1-decarboxylase: Desfe_0121.
* Ammonia <=> L-Glutamine. ATP + L-Glutamate + Ammonia <=> ADP + Orthophosphate + L-Glutamine (R00253, EC 6.3.1.2). Catalysed by glutamine synthetase: Desfe_0099.
* Carbamoyl phosphate <=> L-Citrulline. Carbamoyl phosphate + L-Ornithine <=> Orthophosphate + L-Citrulline (R01398, EC 2.1.3.3). Catalysed by ornithine carbamoyltransferase: Desfe_0212, Desfe_0305.
* Indoleglycerol phosphate <=> L-Tryptophan. L-Serine + Indoleglycerol phosphate <=> L-Tryptophan + D-Glyceraldehyde 3-phosphate + H2O (R02722, EC 4.2.1.20). Catalysed by tryptophan synthase beta chain: Desfe_0761.
* D-Glyceraldehyde <=> D-Glycerate. D-Glyceraldehyde + H2O + Oxidized ferredoxin <=> D-Glycerate + H+ + Reduced ferredoxin (R08571, EC 1.2.7.5). Catalysed by aldehyde:ferredoxin oxidoreductase: Desfe_0695, Desfe_1093.
* L-Tyrosine <=> 3-(4-Hydroxyphenyl)pyruvate. L-Tyrosine + 2-Oxoglutarate <=> 3-(4-Hydroxyphenyl)pyruvate + L-Glutamate (R00734, EC 2.6.1.1). Catalysed by aspartate aminotransferase: Desfe_0590.
* L-Aspartate <=> beta-Alanine. L-Aspartate <=> beta-Alanine + CO2 (R00489, EC 4.1.1.11). Catalysed by tyrosine decarboxylase / aspartate 1-decarboxylase: Desfe_0121.
* O-Phospho-L-homoserine <=> L-Threonine. O-Phospho-L-homoserine + H2O <=> L-Threonine + Orthophosphate (R01466, EC 4.2.3.1). Catalysed by threonine synthase: Desfe_0453, Desfe_0716, Desfe_1398.
* D-Glucose 1-phosphate <=> dTDP-glucose. dTTP + D-Glucose 1-phosphate <=> Diphosphate + dTDP-glucose (R02328, EC 2.7.7.24). Catalysed by UDP-N-acetylglucosamine diphosphorylase / glucose-1-phosphate thymidylyltransferase / UDP-N-acetylgalactosamine diphosphorylase / glucosamine-1-phosphate N-acetyltransferase / galactosamine-1-phosphate N-acetyltransferase: Desfe_1429.
* Xanthosine 5'-phosphate <=> GMP. ATP + Xanthosine 5'-phosphate + Ammonia <=> AMP + Diphosphate + GMP (R01230, EC 6.3.5.2). Catalysed by GMP synthase (glutamine-hydrolysing): Desfe_0454.
* Xanthosine 5'-phosphate <=> GMP. ATP + Xanthosine 5'-phosphate + L-Glutamine + H2O <=> AMP + Diphosphate + GMP + L-Glutamate (R01231, EC 6.3.5.2). Catalysed by GMP synthase (glutamine-hydrolysing): Desfe_0454.
* 1D-myo-Inositol 3-phosphate <=> myo-Inositol. 1D-myo-Inositol 3-phosphate + H2O <=> myo-Inositol + Orthophosphate (R01187, EC 3.1.3.25). Catalysed by myo-inositol-1(or 4)-monophosphatase: Desfe_0735.
* 3'-Phosphoadenylyl sulfate <=> Sulfite. Thioredoxin + 3'-Phosphoadenylyl sulfate <=> Thioredoxin disulfide + Sulfite + Adenosine 3',5'-bisphosphate (R02021, EC 1.8.4.8). Catalysed by phosphoadenosine phosphosulfate reductase: Desfe_1290.
* UDP-alpha-D-galactose <=> UDP-glucose. UDP-glucose <=> UDP-alpha-D-galactose (R00291, EC 5.1.3.2). Catalysed by UDP-glucose 4-epimerase: Desfe_0535, Desfe_0629, Desfe_1210.
* Phenylpyruvate <=> L-Phenylalanine. L-Phenylalanine + 2-Oxoglutarate <=> Phenylpyruvate + L-Glutamate (R00694, EC 2.6.1.1). Catalysed by aspartate aminotransferase: Desfe_0590.
* 4-Aminobutanoate <=> Succinate semialdehyde. 4-Aminobutanoate + 2-Oxoglutarate <=> Succinate semialdehyde + L-Glutamate (R01648, EC 2.6.1.19). Catalysed by 4-aminobutyrate aminotransferase: Desfe_0004, Desfe_0200, Desfe_0775.
* alpha-D-Glucose 6-phosphate <=> D-Glucose 1-phosphate. D-Glucose 1-phosphate <=> alpha-D-Glucose 6-phosphate (R00959, EC 5.4.2.2). Catalysed by phosphomannomutase / phosphoglucomutase: Desfe_0111, Desfe_0188.
* O-Acetyl-L-serine + Hydrogen sulfide <=> L-Cysteine. O-Acetyl-L-serine + Hydrogen sulfide <=> L-Cysteine + Acetate (R00897, EC 2.5.1.47, 2.5.1.65). Catalysed by cysteine synthase: Desfe_0378; cysteine synthase / O-phosphoserine sulfhydrylase / cystathionine beta-synthase: Desfe_0630.
* Ubiquinone + NADH + H+ => Ubiquinol + NAD+. Ubiquinone + NADH + H+ + 4 H+ <=> Ubiquinol + NAD+ + 4 H+ (R11945, EC 7.1.1.2). Catalysed by NADH-quinone oxidoreductase subunit D: Desfe_1074; NADH-quinone oxidoreductase subunit H: Desfe_0352; NADH-quinone oxidoreductase subunit I: Desfe_0343.
* D-Ribose 5-phosphate <=> 5-Phospho-alpha-D-ribose 1-diphosphate. ATP + D-Ribose 5-phosphate <=> AMP + 5-Phospho-alpha-D-ribose 1-diphosphate (R01049, EC 2.7.6.1). Catalysed by ribose-phosphate pyrophosphokinase: Desfe_0584.
* (Glc)3 (GlcNAc)2 (Man)9 (PP-Dol)1 + Protein asparagine <=> Dolichyl diphosphate + (Glc)3 (GlcNAc)2 (Man)9 (Asn)1. Protein asparagine + G00008 <=> Dolichyl diphosphate + G00009 (R05976, EC 2.4.99.18). Catalysed by dolichyl-diphosphooligosaccharide---protein glycosyltransferase: Desfe_0211.
